SRR9222056.asm1 (Gibbons-Lab/2021_microbiome_course_data): Vitamin B12 and protoheme metabolism
Organism: an organism or community that the file does not name
3 reactions and 3 genes.
The model file names no subsystems; reactions are grouped by the subsystem or pathway that their identifiers have in BiGG, VMH, KEGG or MetaCyc, so a group may be only a fragment of its pathway.

- Adenosyl cobinamide + GTP ⇌ Adenosyl cobinamide phosphate + GDP + H+ in the cytosol. GDOCBIK, encoded by k79_103_55.
- S-Adenosyl-L-methionine + 7 H+ + Uroporphyrinogen III → S-Adenosyl-L-homocysteine + Precorrin-1 in the cytosol. SAMU3, encoded by k79_95_5 or k79_95_7.
- S-Adenosyl-L-methionine + Precorrin-1 → S-Adenosyl-L-homocysteine + Dihydrosirohydrochlorin + 8 H+ in the cytosol. ALMPC, encoded by k79_95_5.